One subsystem of EMBL GEMs Atlantibacter hermannii NBRC 105704, a genome-scale metabolic model of Atlantibacter hermannii NBRC 105704: 25 reactions and 26 genes.
The model file names no subsystems; reactions are grouped by the subsystem or pathway that their identifiers have in BiGG, VMH, KEGG or MetaCyc, so a group may be only a fragment of its pathway.

1. Phosphoribosylaminoimidazole carboxylase (mutase rxn), EC 5.4.99.18
   5-amino-1-(5-phospho-D-ribosyl)imidazole-4-carboxylate <=> 5-phosphoribosyl-5-carboxyaminoimidazole  (cytosol)
   Genes: purE

2. Aspartate carbamoyltransferase, EC 2.1.3.2
   L-Aspartate + Carbamoyl phosphate => N-Carbamoyl-L-aspartate + H+ + Phosphate  (cytosol)
   Genes: pyrB or (pyrB and pyrI)

3. Dihydroorotase, EC 3.5.2.3
   (S)-Dihydroorotate + H2O <=> N-Carbamoyl-L-aspartate + H+  (cytosol)
   Genes: pyrC

4. CTP synthase (glutamine), EC 6.3.4.2
   ATP + L-Glutamine + H2O + UTP => ADP + CTP + L-Glutamate + 2 H+ + Phosphate  (cytosol)
   Genes: I6G45_RS11055 or pyrG

5. Dihydoorotic acid dehydrogenase (quinone8)
   (S)-Dihydroorotate + Ubiquinone-8 => Orotate + Ubiquinol-8  (cytosol)
   Genes: pyrD

6. Orotate phosphoribosyltransferase, EC 2.4.2.10
   Orotidine 5'-phosphate + Diphosphate <=> Orotate + 5-Phospho-alpha-D-ribose 1-diphosphate  (cytosol)
   Genes: pyrE

7. Glutamine phosphoribosyldiphosphate amidotransferase, EC 2.4.2.14
   L-Glutamine + H2O + 5-Phospho-alpha-D-ribose 1-diphosphate => L-Glutamate + Diphosphate + 5-Phospho-beta-D-ribosylamine  (cytosol)
   Genes: purF

8. Phosphoribosylglycinamide synthase, EC 6.3.4.13
   ATP + Glycine + 5-Phospho-beta-D-ribosylamine <=> ADP + N1-(5-Phospho-D-ribosyl)glycinamide + H+ + Phosphate  (cytosol)
   Genes: purD

9. Phosphoribosylglycinamide formyltransferase, EC 2.1.2.2
   10-Formyltetrahydrofolate + N1-(5-Phospho-D-ribosyl)glycinamide <=> N2-Formyl-N1-(5-phospho-D-ribosyl)glycinamide + H+ + 5,6,7,8-Tetrahydrofolate  (cytosol)
   Genes: purN

10. Phosphoribosylformylglycinamidine synthase, EC 6.3.5.3
   ATP + N2-Formyl-N1-(5-phospho-D-ribosyl)glycinamide + L-Glutamine + H2O => ADP + 2-(Formamido)-N1-(5-phospho-D-ribosyl)acetamidine + L-Glutamate + H+ + Phosphate  (cytosol)
   Genes: purL

11. Phosphoribosylaminoimidazole synthase, EC 6.3.3.1
   ATP + 2-(Formamido)-N1-(5-phospho-D-ribosyl)acetamidine => ADP + 5-amino-1-(5-phospho-D-ribosyl)imidazole + 2 H+ + Phosphate  (cytosol)
   Genes: purM

12. Phosphoribosylaminoimidazole carboxylase, EC 6.3.4.18
   5-amino-1-(5-phospho-D-ribosyl)imidazole + ATP + Bicarbonate => 5-phosphoribosyl-5-carboxyaminoimidazole + ADP + H+ + Phosphate  (cytosol)
   Genes: purK

13. Phosphoribosylaminoimidazolecarboxamide formyltransferase, EC 2.1.2.3
   10-Formyltetrahydrofolate + 5-Amino-1-(5-Phospho-D-ribosyl)imidazole-4-carboxamide <=> 5-Formamido-1-(5-phospho-D-ribosyl)imidazole-4-carboxamide + 5,6,7,8-Tetrahydrofolate  (cytosol)
   Genes: purH

14. IMP cyclohydrolase, EC 3.5.4.10
   H2O + IMP <=> 5-Formamido-1-(5-phospho-D-ribosyl)imidazole-4-carboxamide  (cytosol)
   Genes: purH

15. GAR transformylase-T, EC 2.1.2.-
   ATP + Formate + N1-(5-Phospho-D-ribosyl)glycinamide => ADP + N2-Formyl-N1-(5-phospho-D-ribosyl)glycinamide + H+ + Phosphate  (cytosol)
   Genes: purT

16. Dihydroorotic acid (menaquinone-8)
   (S)-Dihydroorotate + Menaquinone 8 => Menaquinol 8 + Orotate  (cytosol)
   Genes: pyrD

17. Orotidine-5'-phosphate decarboxylase, EC 4.1.1.23
   H+ + Orotidine 5'-phosphate => CO2 + UMP  (cytosol)
   Genes: pyrF

18. Phosphoribosylaminoimidazolesuccinocarboxamide synthase, EC 6.3.2.6
   5-amino-1-(5-phospho-D-ribosyl)imidazole-4-carboxylate + L-Aspartate + ATP => (S)-2-[5-Amino-1-(5-phospho-D-ribosyl)imidazole-4-carboxamido]succinate + ADP + H+ + Phosphate  (cytosol)
   Genes: hyfH or purC

19. Adenylosuccinate lyase, EC 4.3.2.2
   (S)-2-[5-Amino-1-(5-phospho-D-ribosyl)imidazole-4-carboxamido]succinate <=> 5-Amino-1-(5-Phospho-D-ribosyl)imidazole-4-carboxamide + Fumarate  (cytosol)
   Genes: purB or I6G45_RS14245

20. Adenylsuccinate lyase, EC 4.3.2.2
   N6-(1,2-Dicarboxyethyl)-AMP <=> AMP + Fumarate  (cytosol)
   Genes: purB or I6G45_RS14245

21. Adenylosuccinate synthase, EC 6.3.4.4
   L-Aspartate + GTP + IMP => N6-(1,2-Dicarboxyethyl)-AMP + GDP + 2 H+ + Phosphate  (cytosol)
   Genes: I6G45_RS01555

22. GMP reductase, EC 1.7.1.7
   GMP + 2 H+ + NADPH => IMP + NADP+ + Ammonium  (cytosol)
   Genes: I6G45_RS16645

23. IMP dehydrogenase, EC 1.1.1.205
   H2O + IMP + NAD+ => H+ + NADH + Xanthosine 5'-phosphate  (cytosol)
   Genes: guaB

24. GMP synthase, EC 6.3.5.2
   ATP + Ammonium + Xanthosine 5'-phosphate => AMP + GMP + 2 H+ + Diphosphate  (cytosol)
   Genes: I6G45_RS08955

25. GMP synthase, EC 6.3.5.2
   ATP + L-Glutamine + H2O + Xanthosine 5'-phosphate => AMP + L-Glutamate + GMP + 2 H+ + Diphosphate  (cytosol)
   Genes: I6G45_RS08955 or guaA

Subsystem: Purine and Pyrimidine Biosynthesis